Cardiolipin Biosynthesis CL(i-13:0/i-14:0/i-13:0/i-13:0) (SMP0057672, PW058597)

Organism: Homo sapiens
Category: Disease

Reactions and transport
1. NADH + Dihydroxyacetone phosphate + Hydrogen Ion => NAD + Glycerol 3-phosphate; catalysed by Glycerol-3-phosphate dehydrogenase [NAD(+)], cytoplasmic (GPD1)
2. Isotridecanoyl-CoA + Glycerol 3-phosphate => Coenzyme A + LPA(i-13:0/0:0); catalysed by Glycerol-3-phosphate acyltransferase 1, mitochondrial (GPAM)
3. LPA(i-13:0/0:0) + Isotetradecanoyl-CoA => Coenzyme A + PA(i-13:0/i-14:0); catalysed by 1-acyl-sn-glycerol-3-phosphate acyltransferase epsilon (AGPAT5)
4. Cytidine triphosphate + PA(i-13:0/i-14:0) => CDP-DG(i-13:0/i-14:0) + Pyrophosphate; catalysed by Phosphatidate cytidylyltransferase 2 (CDS2); EC 2.7.7.41
5. CDP-DG(i-13:0/i-14:0) + Glycerol 3-phosphate => Cytidine monophosphate + PGP(i-13:0/i-14:0); catalysed by CDP-diacylglycerol--glycerol-3-phosphate 3-phosphatidyltransferase, mitochondrial (PGS1); EC 2.7.8.5
6. Water + PGP(i-13:0/i-14:0) => Phosphate + PG(i-13:0/i-14:0); catalysed by Phosphatidylglycerophosphatase and protein-tyrosine phosphatase 1 (PTPMT1)
7. CDP-DG(i-13:0/i-13:0) + PG(i-13:0/i-14:0) => Cytidine monophosphate + CL(i-13:0/i-14:0/i-13:0/i-13:0); catalysed by Cardiolipin synthase (CRLS1)

Linked pathways
Glycolysis via Dihydroxyacetone phosphate

Proteins
Phosphatidate cytidylyltransferase 2 (CDS2, O95674); Cardiolipin synthase (CRLS1, Q9UJA2); CDP-diacylglycerol--glycerol-3-phosphate 3-phosphatidyltransferase, mitochondrial (PGS1, Q32NB8); Glycerol-3-phosphate acyltransferase 1, mitochondrial (GPAM, Q9HCL2); Glycerol-3-phosphate dehydrogenase [NAD(+)], cytoplasmic (GPD1, P21695); Phosphatidylglycerophosphatase and protein-tyrosine phosphatase 1 (PTPMT1, Q8WUK0); 1-acyl-sn-glycerol-3-phosphate acyltransferase epsilon (AGPAT5, Q9NUQ2)

Metabolites
CDP-DG(i-13:0/i-13:0); CDP-DG(i-13:0/i-14:0); CL(i-13:0/i-14:0/i-13:0/i-13:0); Coenzyme A; Cytidine monophosphate; Cytidine triphosphate; Dihydroxyacetone phosphate; Glycerol 3-phosphate; Hydrogen Ion; Isotetradecanoyl-CoA; Isotridecanoyl-CoA; LPA(i-13:0/0:0); NAD; NADH; PA(i-13:0/i-14:0); PG(i-13:0/i-14:0); PGP(i-13:0/i-14:0); Phosphate; Pyrophosphate; Water

Summary
Cardiolipin (CL) is an important component of the inner mitochondrial membrane where it constitutes about 20% of the total lipid composition. It is essential for the optimal function of numerous enzymes that are involved in mitochondrial energy metabolism. (Wikipedia) Cardiolipin biosynthesis occurs mainly in the mitochondria, but there also exists an alternative synthesis route for CDP-diacylglycerol that takes place in the endoplasmic reticulum. This second route may supplement this pathway. All membrane-localized enzymes are coloured dark green in the image. First, dihydroxyacetone phosphate (or glycerone phosphate) from glycolysis is used by the cytosolic enzyme glycerol-3-phosphate dehydrogenase [NAD(+)] to synthesize sn-glycerol 3-phosphate. Second, the mitochondrial outer membrane enzyme glycerol-3-phosphate acyltransferase esterifies an acyl-group to the sn-1 position of sn-glycerol 3-phosphate to form 1-acyl-sn-glycerol 3-phosphate (lysophosphatidic acid or LPA). Third, the enzyme 1-acyl-sn-glycerol-3-phosphate acyltransferase converts LPA into phosphatidic acid (PA or 1,2-diacyl-sn-glycerol 3-phosphate) by esterifying an acyl-group to the sn-2 position of the glycerol backbone. PA is then transferred to the inner mitochondrial membrane to continue cardiolipin synthesis. Fourth, magnesium-dependent phosphatidate cytidylyltransferase catalyzes the conversion of PA into CDP-diacylglycerol. Fifth, CDP-diacylglycerol--glycerol-3-phosphate 3-phosphatidyltransferase synthesizes phosphatidylglycerophosphate (PGP). Sixth, phosphatidylglycerophosphatase and protein-tyrosine phosphatase dephosphorylates PGP to form phosphatidylglycerol (PG). Last, cardiolipin synthase catalyzes the synthesis of cardiolipin by transferring a phosphatidyl group from a second CDP-diacylglycerol to PG. It requires a divalent metal cation cofactor. Newly synthesized cardiolipins undergo remodeling, a process carried out by the enzyme tafazzin. A mutated tafazzin gene disrupts this post-synthetic remodeling and causes Barth syndrome (BTHS), an X-linked human disease (PMID: 16973164). BTHS patients seem to lack acyl specificity and consequently, many potential cardiolipin species can exist (PMID: 16226238).

References
PMID 16678169, PMID 21173190, PMID 22409430, PMID 18238778, PMID 16460752, PMID 24549054, PMID 7772607, PMID 14702039, PMID 17974005